One subsystem of Path2Models BMID000000142000, a genome-scale metabolic model of Lactobacillus ruminis (strain ATCC 27782 / RF3): 17 reactions and 30 genes.
The model assigns no subsystems; reactions are grouped by the KEGG pathway of their KEGG reaction, so a group may be only a fragment of its pathway. Arrows are two-way because the pipeline did not curate directions.

1. ATP:L-aspartate 4-phosphotransferase, EC 2.7.2.4
   ATP + L-aspartate(1-) <=> 4-phosphonato-L-aspartic acid(2-) + ADP  (intracellular)
   Genes: dapG or LRC_RS09455 or MetaCyc_GJVX_1354_MONOMER or MetaCyc_GJVX_1912_MONOMER

2. L-Aspartate-4-semialdehyde:NADP+ oxidoreductase (phosphorylating), EC 1.2.1.11
   H(+) + 4-phosphonato-L-aspartic acid(2-) + NADPH <=> L-aspartate 4-semialdehyde + NADP(+) + phosphate  (intracellular)
   Genes: asd or MetaCyc_GJVX_1164_MONOMER

3. L-Homoserine:NAD+ oxidoreductase, EC 1.1.1.3
   H(+) + NADH(2-) + L-aspartate 4-semialdehyde <=> L-homoserine zwitterion + NAD(+)  (intracellular)
   Genes: LRC_RS00690

4. L-homoserine:NADP+ oxidoreductase, EC 1.1.1.3
   H(+) + L-aspartate 4-semialdehyde + NADPH <=> L-homoserine zwitterion + NADP(+)  (intracellular)
   Genes: LRC_RS00690 or MetaCyc_GJVX_132_MONOMER

5. 2,3,4,5-Tetrahydrodipicolinate:NADP+ oxidoreductase, EC 1.3.1.26
   H(+) + NADPH + (S)-2,3-dihydrodipicolinate <=> (S)-2,3,4,5-tetrahydrodipicolinate(2-) + NADP(+)  (intracellular)
   Genes: dapB

6. 2,3,4,5-Tetrahydrodipicolinate:NAD+ oxidoreductase, EC 1.3.1.26
   H(+) + NADH(2-) + (S)-2,3-dihydrodipicolinate <=> (S)-2,3,4,5-tetrahydrodipicolinate(2-) + NAD(+)  (intracellular)
   Genes: dapB

7. Acetyl-CoA:L-2,3,4,5-tetrahydrodipicolinate N2-acetyltransferase, EC 2.3.1.89
   H2O + acetyl-CoA(4-) + (S)-2,3,4,5-tetrahydrodipicolinate(2-) <=> CoA + (S)-2-acetamido-6-oxopimelate(2-)  (intracellular)
   Genes: dapD or MetaCyc_GJVX_1557_MONOMER

8. R04467, EC 2.6.1.-
   (S)-2-acetamido-6-oxopimelate(2-) + L-glutamate <=> N-acetyl-LL-2,6-diaminopimelate(1-) + 2-oxoglutarate  (intracellular)
   Genes: LRC_RS04990

9. LL-2,6-diaminoheptanedioate:2-oxoglutarate aminotransferase, EC 2.6.1.83
   H(+) + H2O + (S)-2,3,4,5-tetrahydrodipicolinate(2-) + L-glutamate <=> 2-oxoglutarate + (2S,6S)-2,6-diaminopimelic acid dizwitterion  (intracellular)
   Genes: MetaCyc_GJVX_1772_MONOMER

10. N6-Acetyl-LL-2,6-diaminoheptanedioate amidohydrolase, EC 3.5.1.47
   acetate + (2S,6S)-2,6-diaminopimelic acid dizwitterion <=> N-acetyl-LL-2,6-diaminopimelate(1-) + H2O  (intracellular)
   Genes: LRC_RS07770 or MetaCyc_GJVX_1556_MONOMER

11. LL-2,6-Diaminoheptanedioate 2-epimerase, EC 5.1.1.7
   (2S,6S)-2,6-diaminopimelic acid dizwitterion <=> meso-2,6-diaminopimelic acid dizwitterion  (intracellular)
   Genes: dapF or MetaCyc_GJVX_1336_MONOMER

12. meso-2,6-diaminoheptanedioate carboxy-lyase (L-lysine-forming), EC 4.1.1.20
   H(+) + meso-2,6-diaminopimelic acid dizwitterion <=> CO(2) + L-lysinium(1+)  (intracellular)
   Genes: LRC_RS00480 or lysA or MetaCyc_GJVX_93_MONOMER or MetaCyc_GJVX_929_MONOMER

13. UDP-N-acetylmuramoyl-L-alanyl-D-glutamate:(L)-meso-2,6-diaminoheptanedioate gamma-ligase (ADP-forming), EC 6.3.2.13
   H(+) + UDP-N-acetylmuramoyl-L-alanyl-D-gamma-glutamyl-meso-2,6-diaminoheptanedioate(4-) + ADP + phosphate <=> ATP + meso-2,6-diaminopimelic acid dizwitterion + UDP-N-acetylmuramoyl-L-alanyl-D-glutamate(4-)  (intracellular)
   Genes: LRC_RS06745 or LRC_RS07120 or MetaCyc_GJVX_1348_MONOMER or MetaCyc_GJVX_1421_MONOMER

14. R04336, EC 3.5.99.-
   H(+) + H2O + (S)-2,3,4,5-tetrahydrodipicolinate(2-) <=> (S)-2-amino-6-oxopimelate  (intracellular)

15. L-aspartate-4-semialdehyde hydro-lyase [adding pyruvate and cyclizing; (2S,4S)-4-hydroxy-2,3,4,5-tetrahydrodipicolinate-forming], EC 4.3.3.-, 4.3.3.7
   pyruvate + L-aspartate 4-semialdehyde <=> H(+) + H2O + (4S)-4-hydroxy-2,3,4,5-tetrahydro-(2S)-dipicolinate  (intracellular)
   Genes: dapA or MetaCyc_GJVX_1302_MONOMER

16. UDP-N-acetylmuramoyl-L-alanyl-D-glutamyl-meso-2,6-diaminoheptanedioate:D-alanyl-D-alanine ligase(ADP-forming), EC 6.3.2.10, 6.3.2.15
   H(+) + UDP-N-acetylmuramoyl-L-alanyl-D-glutamyl-6-carboxy-L-lysyl-D-alanyl-D-alanine + ADP + phosphate <=> UDP-N-acetylmuramoyl-L-alanyl-D-gamma-glutamyl-meso-2,6-diaminoheptanedioate(4-) + ATP + D-alanyl-D-alanine  (intracellular)
   Genes: LRC_RS01775 or MetaCyc_GJVX_351_MONOMER

17. 2-Hydroxybutane-1,2,4-tricarboxylate hydro-lyase, EC 4.2.1.114, 4.2.1.36, 4.2.1.79
   H2O + but-1-ene-1,2,4-tricarboxylate <=> (2R)-homocitrate  (intracellular)
   Genes: acnA

Genes: dapG, LRC_RS09455, MetaCyc_GJVX_1354_MONOMER, MetaCyc_GJVX_1912_MONOMER, asd, MetaCyc_GJVX_1164_MONOMER, LRC_RS00690, MetaCyc_GJVX_132_MONOMER, LRC_RS01775, MetaCyc_GJVX_351_MONOMER, dapA, MetaCyc_GJVX_1302_MONOMER, dapB, dapD, MetaCyc_GJVX_1557_MONOMER, LRC_RS04990, LRC_RS07770, MetaCyc_GJVX_1556_MONOMER, dapF, MetaCyc_GJVX_1336_MONOMER, LRC_RS00480, lysA, MetaCyc_GJVX_93_MONOMER, MetaCyc_GJVX_929_MONOMER, LRC_RS06745, LRC_RS07120, MetaCyc_GJVX_1348_MONOMER, MetaCyc_GJVX_1421_MONOMER, acnA, MetaCyc_GJVX_1772_MONOMER

Subsystem: Lysine biosynthesis